89153.9 (emmamglass/ProbioticsAndWomensHealth): Phenylalanine metabolism
Organism: [Clostridium] hylemonae
13 reactions and 27 genes.
The model file names no subsystems; reactions are grouped by the subsystem or pathway that their identifiers have in BiGG, VMH, KEGG or MetaCyc, so a group may be only a fragment of its pathway.
The model names genes by KEGG entries, such as byl:A4V09_01960. These are probably homologs, not this organism's own genes.

reaction | equation | compartment | EC | gene rule | PMID
rxn01610_c: Phenylpropanoate:NAD+ delta2-oxidoreductase | (E)-Cinnamate + NADH + H+ ⇌ Phenylpropanoate + NAD | cytosol | 1.3.1.31 | byl:A4V09_01960 or nth:Nther_1022 or tep:TepRe1_1798 or twi:Thewi_0323 | -
rxn32389_c: 2-phenylacetamide amidohydrolase | 2-Phenylacetamide + H2O + H+ ⇌ NH3 + PACT | cytosol | 3.5.1.4 | bfm:BP422_07935 or vei:Veis_0353 or lagg:B0E33_10030 | -
rxn30045_c: Phenylacetate-Coa Ligase | PACT + ATP + CoA → Phenylacetyl-CoA + PPi + AMP + 2 H+ | cytosol | 6.2.1.30 | dba:Dbac_1405 or dwd:DSCW_47150 or dov:DSCO28_35770 or dalk:DSCA_28400 or csci:HDCHBGLK_00031 or csci:HDCHBGLK_02369 or csci:HDCHBGLK_02365 | -
rxn16681_c: R09840 | H2O + Phenylacetyl-CoA → 2-phenylacetate + CoA + H+ | cytosol | 3.1.2.- | amij:EQM06_06745 | -
rxn01772_c: Phenylglyoxylate:Nad+ Oxidoreductase (Coa Benzoylating) | Benzoylformate + NAD + CoA ⇌ Benzoyl-CoA + NADH + CO2 | cytosol | 1.2.1.58 | dto:TOL2_C41610 or dto:TOL2_C41590 | -
rxn33688_c: Caffeoyl-CoA O-methyltransferase | Caffeoyl-CoA + S-Adenosyl-L-methionine ⇌ Feruloyl-CoA + S-Adenosyl-homocysteine + H+ | cytosol | 2.1.1.104 | bce:BC4378 | -
rxn04604_c: 2-hydroxy-6-ketononotrienedioate hydrolase | 2-Hydroxy-6-ketononatrienedioate + H2O → Oxopent-4-enoate + H+ + Fumarate | cytosol | 3.7.1.-, 3.7.1.14 | ndv:NDEV_1359 | -
rxn01895_c: 2-Hydroxy-6-Oxonona-2,4-Diene-1,9-Dioate Succinylhydrolase | 2-Hydroxy-6-oxonona-2,4-diene-1,9-dioate + H2O → Succinate + H+ + Oxopent-4-enoate | cytosol | 3.7.1.-, 3.7.1.14 | ndv:NDEV_1359 | -
rxn01037_c: N-Benzoylglycine amidohydrolase | Hippurate + H2O ⇌ Glycine + Benzoate | cytosol | 3.5.1.32 | hhm:BN341_11590 | -
rxn32711_c: Acetaldehyde Dehydrogenase (Acetylating) | NAD + CoA + Acetaldehyde ⇌ NADH + Acetyl-CoA + H+ | cytosol | 1.2.1.10 | csci:HDCHBGLK_00499 | -
rxn19157_c: Aminephen-Rxn.P | Phenethylamine + H2O + O2 → alpha-Tolualdehyde + NH3 + H2O2 | cytosol | 1.4.3.21, 1.4.3.4, 1.4.3.6 | req:REQ_00370 | -
rxn38254_c: Phenylalanine Transaminase | Phenylpyruvate + L-Glutamate ⇌ L-Phenylalanine + 2-Oxoglutarate | cytosol | 2.6.1.1, 2.6.1.5, 2.6.1.57 | csci:HDCHBGLK_03170 or csci:HDCHBGLK_02333 or mdv:C5Q96_00430 or csci:HDCHBGLK_02334 | -
rxn01156_c: D-Phenylalanine:2-oxoglutarate aminotransferase | D-Phenylalanine + 2-Oxoglutarate ⇌ Phenylpyruvate + D-Glutamate | cytosol | 2.6.1.21 | lacy:A4V08_09160 | -

Genes: csci:HDCHBGLK_03170, csci:HDCHBGLK_02333, mdv:C5Q96_00430, csci:HDCHBGLK_02334, byl:A4V09_01960, nth:Nther_1022, tep:TepRe1_1798, twi:Thewi_0323, dba:Dbac_1405, dwd:DSCW_47150, dov:DSCO28_35770, dalk:DSCA_28400, csci:HDCHBGLK_00031, csci:HDCHBGLK_02369, csci:HDCHBGLK_02365, amij:EQM06_06745, bfm:BP422_07935, vei:Veis_0353, lagg:B0E33_10030, dto:TOL2_C41610, dto:TOL2_C41590, bce:BC4378, lacy:A4V08_09160, ndv:NDEV_1359, hhm:BN341_11590, csci:HDCHBGLK_00499, req:REQ_00370